# Cardiolipin Biosynthesis CL(15:1(9Z)/15:1(11Z)/16:1(9Z)/26:1(11Z)) (PW012167)

Organism: Saccharomyces cerevisiae S288C
Source: YMDB

## Reactions of these enzymes among the pathway's metabolites
1. PA(15:1(9Z)/15:1(11Z)) + Hydrogen Ion + Cytidine triphosphate => Pyrophosphate + CDP-DG(15:1(9Z)/15:1(11Z)); enzyme: Phosphatidate cytidylyltransferase (CDS1), Phosphatidate cytidylyltransferase, mitochondrial (TAM41)
2. CDP-DG(15:1(9Z)/15:1(11Z)) + Glycerol 3-phosphate => PGP(15:1(9Z)/15:1(11Z)) + Hydrogen Ion + Cytidine monophosphate; enzyme: CDP-diacylglycerol--glycerol-3-phosphate 3-phosphatidyltransferase (PGS1)
3. PGP(15:1(9Z)/15:1(11Z)) + Water => Phosphate + PG(15:1(9Z)/15:1(11Z)); enzyme: Phosphatidylglycerophosphatase GEP4, mitochondrial (GEP4)
4. PG(15:1(9Z)/15:1(11Z)) + CDP-DG(16:1(9Z)/26:1(11Z)) => Cytidine monophosphate + Hydrogen Ion + CL(15:1(9Z)/15:1(11Z)/16:1(9Z)/26:1(11Z)); enzyme: Cardiolipin synthase (CRD1)
5. CL(15:1(9Z)/15:1(11Z)/16:1(9Z)/26:1(11Z)) => 1-MLCL(0:0/16:0/16:0/16:0); enzyme: Cld1p (N1P9W4)
6. 2-MLCL(16:0/16:0/16:0/0:0) => CL(15:1(9Z)/15:1(11Z)/16:1(9Z)/26:1(11Z)); enzyme: Taz1p (N1NWI7)

## Proteins
Probable 1-acyl-sn-glycerol-3-phosphate acyltransferase (SLC1, YDL052C, P33333); Glycerol-3-phosphate O-acyltransferase 1 (GPT1, YBL011W, P32784); Glycerol-3-phosphate O-acyltransferase 2 (GPT2, YKR067W, P36148); Lysophospholipid acyltransferase (ALE1, YOR175C, Q08548); CDP-diacylglycerol--glycerol-3-phosphate 3-phosphatidyltransferase (PGS1, YCL004W, P25578); Phosphatidate cytidylyltransferase (CDS1, YBR029C, P38221); Cardiolipin synthase (CRD1, YDL142C, Q07560); Lipase 5 (TGL5, YOR081C, Q12043); Lipase 4 (TGL4, YKR089C, P36165); Phosphatidylglycerophosphatase GEP4, mitochondrial (GEP4, YHR100C, P38812); Taz1p (N1NWI7); Cld1p (N1P9W4); Mitochondrial distribution and morphology protein 35 (MDM35, YKL053C-A, O60200); Mitochondrial distribution and morphology protein 10 (MDM10, YAL010C, P18409); Maintenance of mitochondrial morphology protein 1 (MMM1, YLL006W, P41800); Mitochondrial distribution and morphology protein 34 (MDM34, YGL219C, P53083); Phosphatidate cytidylyltransferase, mitochondrial (TAM41, YGR046W, P53230); Protein UPS1, mitochondrial (UPS1, YLR193C, Q05776); Lysophosphatidic acid:oleoyl-CoA acyltransferase 1 (LOA1, YPR139C, Q06508); Mitochondrial distribution and morphology protein 12 (MDM12, YOL009C, Q92328)

## Metabolites
Coenzyme A; Glycerol 3-phosphate; Pyrophosphate; LPA(16:0/0:0); Cytidine triphosphate; Palmityl-CoA; Dihydroxyacetone phosphate; Cytidine monophosphate; NADPH; NADP; hexadec-2-enoyl-CoA; palmitoyl-CoA; hydron; water; phosphate; PA(16:0/16:1(9Z)); CL(15:1(9Z)/15:1(11Z)/16:1(9Z)/26:1(11Z)); 1-MLCL(0:0/16:0/16:0/16:0); 2-MLCL(16:0/16:0/16:0/0:0); CDP-DG(15:1(9Z)/15:1(11Z)); CDP-DG(16:1(9Z)/26:1(11Z)); PA(15:1(9Z)/15:1(11Z)); PGP(15:1(9Z)/15:1(11Z)); PG(15:1(9Z)/15:1(11Z)); Glycerone phosphate